comModel (ruirnunes/MicrobialCommunity): Phenylalanine metabolism
Organism: an organism or community that the file does not name
3 reactions and 6 genes.
The model file names no subsystems; reactions are grouped by the subsystem or pathway that their identifiers have in BiGG, VMH, KEGG or MetaCyc, so a group may be only a fragment of its pathway.

- Phenylpyruvate + L-Glutamate ⇌ L-Phenylalanine + 2-Oxoglutarate in the cytoplasmic. Phenylpyruvate + L-Glutamate <=> L-Phenylalanine + 2-Oxoglutarate, encoded by Atc_0955_acaldus or Atc_1389_acaldus or Atc_0354_acaldus.
- CoA + NAD+ + Acetaldehyde ⇌ NADH + Acetyl-CoA + H+ in the cytoplasmic. Acetaldehyde + CoA + NAD+ <=> Acetyl-CoA + NADH + H+, encoded by Atc_0693_acaldus.
- L-Phenylalanine + 2-Oxoglutarate ⇌ Phenylpyruvate + L-Glutamate in the cytoplasmic. L-Phenylalanine + 2-Oxoglutarate <=> Phenylpyruvate + L-Glutamate, encoded by Afer_1531_aferrooxidans or Afer_1110_aferrooxidans.